One subsystem of Cbuty.tcds.top4.gramPosN.cim8.manual (NoraBeier/cAAMsGEMs_of_SIHUMIx), a genome-scale metabolic model of an organism or community that the file does not name: 10 reactions and 1 gene.
The model file names no subsystems; reactions are grouped by the subsystem or pathway that their identifiers have in BiGG, VMH, KEGG or MetaCyc, so a group may be only a fragment of its pathway.

1. 1,4-alpha-D-glucan transport via diffusion (extracellular to periplasm) irreversible, EC 2.4.1.161
   1,4-alpha-D-glucan [extracellular space] → 1,4-alpha-D-glucan [periplasm]
   MetaNetX MNXR94694

2. 3-methylbutanoic acid transport via diffusion (extracellular to periplasm)
   3-Methylbutanoic acid [extracellular space] ⇌ 3-Methylbutanoic acid [periplasm]
   Genes: lcl_CP040626_1_prot_QMW89483_1_76
   MetaNetX MNXR94918

3. 4-Hydroxybenzoate transport (extracellular)
   4-Hydroxybenzoate [extracellular space] ⇌ 4-Hydroxybenzoate [periplasm]
   Genes: lcl_CP040626_1_prot_QMW89483_1_76
   MetaNetX MNXR95013

4. Ai2 transport, outer membrane
   (2R,4S)-2-methyl-2,3,3,4-tetrahydroxytetrahydrofuran [extracellular space] ⇌ (2R,4S)-2-methyl-2,3,3,4-tetrahydroxytetrahydrofuran [periplasm]

5. Benzoate transport via diffusion (extracellular to periplasm)
   Benzoate [extracellular space] ⇌ Benzoate [periplasm]
   Genes: lcl_CP040626_1_prot_QMW89483_1_76
   Rhea 32811, 32812; MetaNetX MNXR96370

6. FAD transport, outer membrane
   FAD [periplasm] ⇌ FAD [extracellular space]

7. FMN transport, outer membrane
   FMN [periplasm] ⇌ FMN [extracellular space]

8. Guanine transport via diffusion (extracellular to periplasm)
   Guanine [extracellular space] ⇌ Guanine [periplasm]
   Genes: lcl_CP040626_1_prot_QMW89483_1_76
   MetaNetX MNXR100465

9. Isobutyrate transport via diffusion (extracellular to periplasm)
   Isobutyrate [extracellular space] ⇌ Isobutyrate [periplasm]
   Genes: lcl_CP040626_1_prot_QMW89483_1_76
   MetaNetX MNXR100778

10. R 3 Hydroxy acid transport diffusion C101  extracellular to periplasm
   3 Hydroxy 4Z decenic acid [periplasm] ⇌ 3 Hydroxy 4Z decenic acid [extracellular space]

Subsystem: Transport, Outer Membrane